AGORA 1.03 Barnesiella intestinihominis YIT 11860: Bile acid metabolism
Organism: Barnesiella intestinihominis YIT 11860
4 reactions and 1 gene.

1. Glycochenodeoxycholate hydrolysis by bile salt hydrolase (EC 3.5.1.24)
   glycochenodeoxycholate + H2O => chenodeoxycholate + Glycine + H+  (extracellular space)
   Genes: 742726.3.peg.1710

2. Glycocholate hydrolysis by bile salt hydrolase (EC 3.5.1.24)
   glycocholate + H2O => Cholate + Glycine + H+  (extracellular space)
   Genes: 742726.3.peg.1710

3. Taurochenodeoxycholate hydrolysis by bile salt hydrolase (EC 3.5.1.24, EC 3.5.1.74)
   H2O + taurochenodeoxycholate => chenodeoxycholate + H+ + Taurine  (extracellular space)
   Genes: 742726.3.peg.1710

4. Taurocholate hydrolysis by bile salt hydrolase (EC 3.5.1.24)
   H2O + taurocholate => Cholate + H+ + Taurine  (extracellular space)
   Genes: 742726.3.peg.1710